One subsystem of blankName (saracardoso/Metabolic_Models), a genome-scale metabolic model of Homo sapiens: 455 reactions and 65 genes (part 2 of 3).

163. Transport of 3-Hydroxyhexadecanoylcoa from Mitochondria into the Cytosol
   3-Hydroxyhexadecanoyl Coenzyme A [mitochondria] ⇌ 3-Hydroxyhexadecanoyl Coenzyme A [cytosol]
   Genes: DBI
   Evidence: PMID 20511713, 11859412, 16908521, 8001684

164. Fatty Acid Beta Oxidation (C18->C18Oh), Mitochondrial
   FAD + H2O + stearoyl-CoA → FADH2 + (S)-3-Hydroxyoctadecanoyl Coenzyme A  (mitochondria)
   Genes: ACADVL and HADHA
   Evidence: PMID 11751554

165. Transport of (S)-3-Hydroxyoctadecanoyl Coenzyme A from Mitochondria into the Cytosol
   (S)-3-Hydroxyoctadecanoyl Coenzyme A [mitochondria] ⇌ (S)-3-Hydroxyoctadecanoyl Coenzyme A [cytosol]
   Genes: DBI
   Evidence: PMID 20511713, 11859412, 16908521, 8001684

166. Beta Oxidation of Fatty Acid, EC 4.2.1.74
   CoA + dihomo-gamma-linolenoyl-CoA + FAD + H2O + NAD+ → acetyl-CoA + FADH2 + gamma-linolenoyl-CoA + H+ + NADH  (mitochondria)
   Genes: ACADM or ACADS

167. Beta Oxidation of Fatty Acid, EC 4.2.1.74
   5 CoA + gamma-linolenoyl-CoA + 5 H2O + 5 NAD+ + 2 O2 → 5 acetyl-CoA + 5 H+ + 2 H2O2 + 5 NADH + octanoyl-CoA  (mitochondria)
   Genes: ACADM or ACADS

168. Fatty Acid Beta Oxidation (C18:3->C16:3), Mitochondrial
   CoA + FAD + gamma-linolenoyl-CoA + H2O + NAD+ → acetyl-CoA + FADH2 + H+ + NADH + 4,7,10-Hexadecatrienoyl Coenzyme A  (mitochondria)
   Genes: ACADVL and HADHA and HADHB
   Evidence: PMID 20195903, 20490924, 17143551

169. Fatty Acid Beta Oxidation (C16:3->C16:4), Mitochondrial
   FAD + 4,7,10-Hexadecatrienoyl Coenzyme A → FADH2 + 2,4,7,10-Hexadecatetraenoyl Coenzyme A  (mitochondria)
   Genes: ACADVL
   Evidence: PMID 17374501

170. Fatty Acid Beta Oxidation (C16:4->C16:3), Mitochondrial
   H+ + NADPH + 2,4,7,10-Hexadecatetraenoyl Coenzyme A → NADP+ + 3,7,10-Hexadecatrienoyl Coenzyme A  (mitochondria)
   Genes: DECR1
   Evidence: PMID 7818482

171. Isomerization (C16:3), Mitochondrial
   3,7,10-Hexadecatrienoyl Coenzyme A → 2,7,10-Hexadecatrienoyl Coenzyme A  (mitochondria)
   Genes: ECI1
   Evidence: PMID 15351645

172. Fatty Acid Beta Oxidation (C16:3->C14:2), Mitochondrial
   CoA + H2O + NAD+ + 2,7,10-Hexadecatrienoyl Coenzyme A → acetyl-CoA + H+ + NADH + 5,8-Tetradecadienoyl Coenzyme A  (mitochondria)
   Genes: HADHA and HADHB
   Evidence: PMID 20195903, 20490924, 17143551

173. Fatty Acid Beta Oxidation (C14:2->C12:2), Mitochondrial
   CoA + FAD + H2O + NAD+ + 5,8-Tetradecadienoyl Coenzyme A → acetyl-CoA + FADH2 + H+ + NADH + 3,6-Dodecadienoyl Coenzyme A  (mitochondria)
   Genes: ACADVL and HADHA and HADHB
   Evidence: PMID 20195903, 20490924, 17143551

174. Isomerization (C12:2), Mitochondrial
   3,6-Dodecadienoyl Coenzyme A → 2,6-Dodecadienoyl Coenzyme A  (mitochondria)
   Genes: ECI1
   Evidence: PMID 15351645

175. Fatty Acid Beta Oxidation (C12:2->C10:1), Mitochondrial
   CoA + H2O + NAD+ + 2,6-Dodecadienoyl Coenzyme A → 4-cis-decenoyl-CoA + acetyl-CoA + H+ + NADH  (mitochondria)
   Genes: ECHS1 and HADH and ACAA2
   Evidence: PMID 20195903, 20490924, 17143551

176. Acyl Coenzyme A Oxidase, EC 1.3.3.6
   4-cis-decenoyl-CoA + O2 → 2-trans-4-cis-decadienoyl-CoA + H2O2  (mitochondria)
   Genes: ACOX1
   Evidence: PMID 11356164, 7775433

177. Reduction (C10:2->C10:1), Mitochondrial
   2-trans-4-cis-decadienoyl-CoA + H+ + NADPH → NADP+ + trans-3-decenoyl-CoA  (mitochondria)
   Genes: DECR1
   Evidence: PMID 7818482

178. Beta Oxidation Fatty Acid, EC 4.2.1.74
   (8Z,11Z,14Z,17Z)-eicosatetraenoyl-CoA + CoA + FAD + H2O + NAD+ → (6Z,9Z,12Z,15Z)-octadecatetraenoyl-CoA + acetyl-CoA + FADH2 + H+ + NADH  (mitochondria)
   Genes: ACADM or ACADS

179. Beta Oxidation of Fatty Acid, EC 4.2.1.74
   (6Z,9Z,12Z,15Z)-octadecatetraenoyl-CoA + 5 CoA + FAD + 5 H2O + 5 NAD+ → 5 acetyl-CoA + FADH2 + 5 H+ + 5 NADH + octanoyl-CoA  (mitochondria)
   Genes: ACADM or ACADS

180. Fatty Acid Beta Oxidation (C18:4->C16:4), Mitochondrial
   (6Z,9Z,12Z,15Z)-octadecatetraenoyl-CoA + CoA + FAD + H2O + NAD+ → acetyl-CoA + FADH2 + H+ + NADH + 4,7,10,13-Hexadecatetraenoyl Coenzyme A  (mitochondria)
   Genes: ACADVL and HADHA and HADHB
   Evidence: PMID 20195903, 20490924, 17143551

181. Fatty Acid Beta Oxidation (C16:4->C16:5), Mitochondrial
   FAD + 4,7,10,13-Hexadecatetraenoyl Coenzyme A → FADH2 + 2,4,7,10,13-Hexadecapentaenoyl Coenzyme A  (mitochondria)
   Genes: ACADVL
   Evidence: PMID 17374501

182. Fatty Acid Beta Oxidation (C16:5->C16:4), Mitochondrial
   H+ + NADPH + 2,4,7,10,13-Hexadecapentaenoyl Coenzyme A → NADP+ + 3,7,10,13-Hexadecatetraenoyl Coenzyme A  (mitochondria)
   Genes: DECR1
   Evidence: PMID 7818482

183. Isomerization (C16:4), Mitochondrial
   3,7,10,13-Hexadecatetraenoyl Coenzyme A → 2,7,10,13-Hexadecatetraenoyl Coenzyme A  (mitochondria)
   Genes: ECI1
   Evidence: PMID 15351645

184. Fatty Acid Beta Oxidation (C16:4->C14:3), Mitochondrial
   CoA + H2O + NAD+ + 2,7,10,13-Hexadecatetraenoyl Coenzyme A → acetyl-CoA + H+ + NADH + 5,8,11-Tetradecatrienoyl Coenzyme A  (mitochondria)
   Genes: HADHA and HADHB
   Evidence: PMID 20195903, 20490924, 17143551

185. Beta Oxidation of Long Chain Fatty Acid, EC 4.2.1.74
   (7Z,10Z,13Z,16Z)-docosatetraenoyl-CoA + CoA + FAD + H2O + NAD+ → acetyl-CoA + arachidonyl-CoA + FADH2 + H+ + NADH  (mitochondria)
   Genes: ACADM or ACADS

186. Beta Oxidation of Long Chain Fatty Acid, EC 1.3.99.3
   arachidonyl-CoA + 9 CoA + 5 FAD + 9 H2O + 9 NAD+ → 10 acetyl-CoA + 5 FADH2 + 9 H+ + 9 NADH  (mitochondria)
   Genes: ACADM or ACADS
   Evidence: PMID 2565344, 3035565

187. Beta Oxidation of Long Chain Fatty Acid, EC 4.2.1.74
   (4Z,7Z,10Z,13Z,16Z)-docosapentaenoyl-CoA + CoA + H2O + NAD+ + O2 → (5Z,8Z,11Z,14Z,17Z)-eicosapentaenoyl-CoA + acetyl-CoA + H+ + H2O2 + NADH  (mitochondria)
   Genes: ACADM or ACADS

188. Beta Oxidation of Fatty Acid, EC 4.2.1.74
   (5Z,8Z,11Z,14Z,17Z)-eicosapentaenoyl-CoA + CoA + H2O + NAD+ → (6Z,9Z,12Z,15Z)-octadecatetraenoyl-CoA + acetyl-CoA + H+ + NADH  (mitochondria)
   Genes: ACADM or ACADS

189. Beta Oxidation of Long Chain Fatty Acid, EC 4.2.1.74
   (4Z,7Z,10Z,13Z,16Z,19Z)-docosahexaenoyl-CoA + CoA + H2O + NAD+ → (5Z,8Z,11Z,14Z,17Z)-eicosapentaenoyl-CoA + acetyl-CoA + H+ + NADH  (mitochondria)
   Genes: ACADM or ACADS
   Evidence: PMID 2565344, 3035565

190. Beta Oxidation of Long Chain Fatty Acid, EC 4.2.1.74
   (15Z)-tetracosenoyl-CoA + 3 CoA + 3 H2O + 3 NAD+ + 3 O2 → 3 acetyl-CoA + 3 H+ + 3 H2O2 + 3 NADH + oleoyl-CoA  (peroxisome)
   Genes: (ACAA1 and HSD17B4 and ACOX1) or (ACAA1 and EHHADH and ACOX1)

191. Acetyl Coenzyme A C-Acyltransferase, EC 2.3.1.16
   3-oxo-all-cis-6,9,12,15,18-tetracosapentaenoyl-CoA + CoA + 2 H+ ⇌ acetyl-CoA + (7Z,10Z,13Z,16Z)-docosatetraenoyl-CoA  (peroxisome)
   Genes: ACAA1
   Evidence: PMID 11734209

192. Beta Oxidation of Long Chain Fatty Acid, EC 4.2.1.74
   CoA + H2O + NAD+ + O2 + (7Z,10Z,13Z,16Z)-docosatetraenoyl-CoA → acetyl-CoA + arachidonyl-CoA + H+ + H2O2 + NADH  (peroxisome)
   Genes: (ACAA1 and HSD17B4 and ACOX1) or (ACAA1 and EHHADH and ACOX1)

193. Palmitoyl Coenzyme A:L-Carnitine O-Palmitoyltransferase, EC 2.3.1.21
   arachidonyl-CoA + L-carnitine → CoA + arachidonyl-carnitine  (peroxisome)
   Genes: CPT1A and CPT2
   Evidence: PMID 1735445, 1988962, 2355017, 6361812, 7892212

194. Beta Oxidation of Long Chain Fatty Acid, EC 4.2.1.74
   (9Z,12Z,15Z,18Z)-tetracosatetraenoyl-CoA + CoA + H2O + NAD+ + O2 → acetyl-CoA + H+ + H2O2 + NADH + (7Z,10Z,13Z,16Z)-docosatetraenoyl-CoA  (peroxisome)
   Genes: (ACAA1 and HSD17B4 and ACOX1) or (ACAA1 and EHHADH and ACOX1)

195. Beta Oxidation of Long Chain Fatty Acid, EC 4.2.1.74
   (9Z,12Z,15Z,18Z,21Z)-tetracosapentaenoyl-CoA + CoA + H2O + NAD+ + O2 → acetyl-CoA + H+ + H2O2 + NADH + (7Z,10Z,13Z,16Z,19Z)-docosapentaenoyl-CoA  (peroxisome)
   Genes: (ACAA1 and HSD17B4 and ACOX1) or (ACAA1 and EHHADH and ACOX1)

196. Beta Oxidation of Long Chain Fatty Acid, EC 4.2.1.74
   (6Z,9Z,12Z,15Z,18Z)-tetracosapentaenoyl-CoA + CoA + H2O + NAD+ + O2 → (4Z,7Z,10Z,13Z,16Z)-docosapentaenoyl-CoA + acetyl-CoA + H+ + H2O2 + NADH  (peroxisome)
   Genes: (ACAA1 and HSD17B4 and ACOX1) or (ACAA1 and EHHADH and ACOX1)

197. Beta Oxidation of Long Chain Fatty Acid, EC 4.2.1.74
   (4Z,7Z,10Z,13Z,16Z)-docosapentaenoyl-CoA + CoA + H2O + NAD+ + O2 → acetyl-CoA + H+ + H2O2 + NADH + (5Z,8Z,11Z,14Z,17Z)-eicosapentaenoyl-CoA  (peroxisome)
   Genes: (ACAA1 and HSD17B4 and ACOX1) or (ACAA1 and EHHADH and ACOX1)

198. Beta Oxidation of Long Chain Fatty Acid, EC 4.2.1.74
   CoA + H2O + NAD+ + (5Z,8Z,11Z,14Z,17Z)-eicosapentaenoyl-CoA → acetyl-CoA + H+ + NADH + (6Z,9Z,12Z,15Z)-octadecatetraenoyl-CoA  (peroxisome)
   Genes: (ACAA1 and EHHADH and ACOX1) or (ACAA1 and HSD17B4 and ACOX1)

199. Beta Oxidation of Long Chain Fatty Acid, EC 4.2.1.74
   5 CoA + 5 H2O + 5 NAD+ + O2 + (6Z,9Z,12Z,15Z)-octadecatetraenoyl-CoA → 5 acetyl-CoA + 5 H+ + H2O2 + 5 NADH + octanoyl-CoA  (peroxisome)
   Genes: (ACAA1 and HSD17B4 and ACOX1) or (ACAA1 and EHHADH and ACOX1)

200. Fatty Acid Beta Oxidation (C8->C6), Peroxisomal
   CoA + H2O + NAD+ + O2 + octanoyl-CoA → acetyl-CoA + H+ + H2O2 + hexanoyl-CoA + NADH  (peroxisome)
   Genes: ACAA1 and EHHADH and HSD17B4 and ACOX1
   Evidence: PMID 11411544

201. Fatty Acid Beta Oxidation (C6->C4), Peroxisomal
   CoA + H2O + hexanoyl-CoA + NAD+ + O2 → acetyl-CoA + butyryl-CoA + H+ + H2O2 + NADH  (peroxisome)
   Genes: ACAA1 and EHHADH and HSD17B4 and ACOX1
   Evidence: PMID 11356164

202. Acylcoa Hydrolase, Peroxisome
   H2O + hexanoyl-CoA → CoA + H+ + Hexanoate (N-C6:0)  (peroxisome) Closed in the default model.

203. Fatty Acid Beta Oxidation (C18:4->C16:4), Peroxisomal
   CoA + H2O + NAD+ + O2 + (6Z,9Z,12Z,15Z)-octadecatetraenoyl-CoA → acetyl-CoA + H+ + H2O2 + NADH + 4,7,10,13-Hexadecatetraenoyl Coenzyme A  (peroxisome)
   Genes: ACAA1 and EHHADH and HSD17B4 and ACOX1
   Evidence: PMID 20558530

204. Fatty Acid Beta Oxidation (C16:4->C16:5), Peroxisomal
   O2 + 4,7,10,13-Hexadecatetraenoyl Coenzyme A → H2O2 + 2,4,7,10,13-Hexadecapentaenoyl Coenzyme A  (peroxisome)
   Genes: ACOX1
   Evidence: PMID 18536048, 17458872

205. Fatty Acid Beta Oxidation (C16:5->C16:4), Peroxisomal
   H+ + NADPH + 2,4,7,10,13-Hexadecapentaenoyl Coenzyme A → NADP+ + 3,7,10,13-Hexadecatetraenoyl Coenzyme A  (peroxisome)
   Genes: DECR2
   Evidence: PMID 11514237

206. Isomerization (C16:4), Peroxisomal
   3,7,10,13-Hexadecatetraenoyl Coenzyme A → 2,7,10,13-Hexadecatetraenoyl Coenzyme A  (peroxisome)
   Genes: EHHADH or ECI2
   Evidence: PMID 1495956, 2303409, 10419495, 3582650

207. Fatty Acid Beta Oxidation (C16:4->C14:3), Peroxisomal
   CoA + H2O + NAD+ + 2,7,10,13-Hexadecatetraenoyl Coenzyme A → acetyl-CoA + H+ + NADH + 5,8,11-Tetradecatrienoyl Coenzyme A  (peroxisome)
   Genes: ACAA1 and EHHADH and HSD17B4
   Evidence: PMID 7876265, 20558530

208. Fatty Acid Beta Oxidation (C14:3->C12:3), Peroxisomal
   CoA + H2O + NAD+ + O2 + 5,8,11-Tetradecatrienoyl Coenzyme A → acetyl-CoA + H+ + H2O2 + NADH + 3,6,9-Dodecatrienoyl Coenzyme A  (peroxisome)
   Genes: ACAA1 and EHHADH and HSD17B4 and ACOX1
   Evidence: PMID 20558530

209. Isomerization (C12:3), Peroxisomal
   3,6,9-Dodecatrienoyl Coenzyme A → 2,6,9-Dodecatrienoyl Coenzyme A  (peroxisome)
   Genes: EHHADH or ECI2
   Evidence: PMID 1495956, 2303409, 10419495, 3582650

210. Fatty Acid Beta Oxidation (C12:3->C10:2), Peroxisomal
   CoA + H2O + NAD+ + 2,6,9-Dodecatrienoyl Coenzyme A → acetyl-CoA + H+ + NADH + 4,7-Decadienoyl Coenzyme A  (peroxisome)
   Genes: ACAA1 and EHHADH and HSD17B4
   Evidence: PMID 20558530, 20064629

211. Fatty Acid Beta Oxidation (C10:2->C10:3), Peroxisomal
   O2 + 4,7-Decadienoyl Coenzyme A → H2O2 + 2,4,7-Decatrienoyl Coenzyme A  (peroxisome)
   Genes: ACOX1
   Evidence: PMID 18536048, 17458872

212. Fatty Acid Beta Oxidation (C10:3->C10:2), Peroxisomal
   H+ + NADPH + 2,4,7-Decatrienoyl Coenzyme A → NADP+ + 3,7-Decadienoyl Coenzyme A  (peroxisome)
   Genes: DECR2
   Evidence: PMID 11514237

213. Isomerization (C10:2), Peroxisomal
   3,7-Decadienoyl Coenzyme A → 2,7-Decadienoyl Coenzyme A  (peroxisome)
   Genes: EHHADH or ECI2
   Evidence: PMID 1495956, 2303409, 10419495, 3582650

214. Fatty Acid Beta Oxidation (C10:2->C8:1), Peroxisomal
   CoA + H2O + NAD+ + 2,7-Decadienoyl Coenzyme A → acetyl-CoA + H+ + NADH + 5-Octenoyl Coenzyme A  (peroxisome)
   Genes: ACAA1 and EHHADH and HSD17B4
   Evidence: PMID 20558530

215. Fatty Acid Beta Oxidation (C8:1->C6:1), Peroxisomal
   CoA + H2O + NAD+ + O2 + 5-Octenoyl Coenzyme A → acetyl-CoA + H+ + H2O2 + NADH + 3-Hexenoyl Coenzyme A  (peroxisome)
   Genes: ACAA1 and EHHADH and HSD17B4 and ACOX1
   Evidence: PMID 20558530

216. Isomerization (C6:1), Peroxisomal
   3-Hexenoyl Coenzyme A → (2E)-hexenoyl-CoA  (peroxisome)
   Genes: EHHADH or ECI2
   Evidence: PMID 1495956, 2303409, 10419495, 3582650

217. Fatty Acid Beta Oxidation (C6:1->C4:0), Peroxisomal
   (2E)-hexenoyl-CoA + CoA + H2O + NAD+ → acetyl-CoA + butyryl-CoA + H+ + NADH  (peroxisome)
   Genes: ACAA1 and EHHADH and HSD17B4
   Evidence: PMID 20064629

218. Fatty Acid Beta Oxidation (C22:5->C22:6), Peroxisomal
   (4Z,7Z,10Z,13Z,16Z)-docosapentaenoyl-CoA + O2 → H2O2 + 2,4,7,10,13,16-Docosahexenoyl Coenzyme A  (peroxisome)
   Genes: ACOX1
   Evidence: PMID 18536048, 17458872

219. Fatty Acid Beta Oxidation (C22:6->C22:5), Peroxisomal
   H+ + NADPH + 2,4,7,10,13,16-Docosahexenoyl Coenzyme A → NADP+ + 3,7,10,13,16-Docosapentenoyl Coenzyme A  (peroxisome)
   Genes: DECR2
   Evidence: PMID 11514237

220. Isomerization (C22:5), Peroxisomal
   3,7,10,13,16-Docosapentenoyl Coenzyme A → 2,7,10,13,16-Docosapentenoyl Coenzyme A  (peroxisome)
   Genes: EHHADH or ECI2
   Evidence: PMID 1495956, 2303409, 10419495, 3582650

221. Fatty Acid Beta Oxidation (C22:5->C20:4), Peroxisomal
   CoA + H2O + NAD+ + 2,7,10,13,16-Docosapentenoyl Coenzyme A → acetyl-CoA + H+ + NADH + 5,8,11,14-Eicosatetraenoyl Coenzyme A  (peroxisome)
   Genes: ACAA1 and EHHADH and HSD17B4
   Evidence: PMID 20064629

222. Fatty Acid Beta Oxidation (C20:4->C20:5), Peroxisomal
   O2 + 5,8,11,14-Eicosatetraenoyl Coenzyme A → H2O2 + 2,5,8,11,14-Eicosapentaenoyl Coenzyme A  (peroxisome)
   Genes: ACOX1
   Evidence: PMID 18536048, 17458872

223. Fatty Acid Beta Oxidation (C20:5->C18:4), Peroxisomal
   CoA + H2O + NAD+ + 2,5,8,11,14-Eicosapentaenoyl Coenzyme A → acetyl-CoA + H+ + NADH + 3,6,9,12-Octadecatetraenoyl Coenzyme A  (peroxisome)
   Genes: ACAA1 and EHHADH and HSD17B4
   Evidence: PMID 20064629

224. Isomerization (C18:4), Peroxisomal
   3,6,9,12-Octadecatetraenoyl Coenzyme A → 2,6,9,12-Octadecatetraenoyl Coenzyme A  (peroxisome)
   Genes: EHHADH or ECI2
   Evidence: PMID 1495956, 2303409, 10419495, 3582650

225. Fatty Acid Beta Oxidation (C18:4->C16:3), Peroxisomal
   CoA + H2O + NAD+ + 2,6,9,12-Octadecatetraenoyl Coenzyme A → acetyl-CoA + H+ + NADH + 4,7,10-Hexadecatrienoyl Coenzyme A  (peroxisome)
   Genes: ACAA1 and EHHADH and HSD17B4
   Evidence: PMID 20064629

226. Fatty Acid Beta Oxidation (C16:3->C16:4), Peroxisomal
   O2 + 4,7,10-Hexadecatrienoyl Coenzyme A → H2O2 + 2,4,7,10-Hexadecatetraenoyl Coenzyme A  (peroxisome)
   Genes: ACOX1
   Evidence: PMID 18536048, 17458872

227. Fatty Acid Beta Oxidation (C16:4->C16:3), Peroxisomal
   H+ + NADPH + 2,4,7,10-Hexadecatetraenoyl Coenzyme A → NADP+ + 3,7,10-Hexadecatrienoyl Coenzyme A  (peroxisome)
   Genes: DECR2
   Evidence: PMID 11514237

228. Isomerization (C16:3), Peroxisomal
   3,7,10-Hexadecatrienoyl Coenzyme A → 2,7,10-Hexadecatrienoyl Coenzyme A  (peroxisome)
   Genes: EHHADH or ECI2
   Evidence: PMID 1495956, 2303409, 10419495, 3582650

229. Fatty Acid Beta Oxidation (C16:3->C14:2), Peroxisomal
   CoA + H2O + NAD+ + 2,7,10-Hexadecatrienoyl Coenzyme A → acetyl-CoA + H+ + NADH + 5,8-Tetradecadienoyl Coenzyme A  (peroxisome)
   Genes: ACAA1 and EHHADH and HSD17B4
   Evidence: PMID 20558530

230. Fatty Acid Beta Oxidation (C14:2->C12:2), Peroxisomal
   CoA + H2O + NAD+ + O2 + 5,8-Tetradecadienoyl Coenzyme A → acetyl-CoA + H+ + H2O2 + NADH + 3,6-Dodecadienoyl Coenzyme A  (peroxisome)
   Genes: ACAA1 and EHHADH and HSD17B4 and ACOX1
   Evidence: PMID 20558530

231. Isomerization (C12:2), Peroxisomal
   3,6-Dodecadienoyl Coenzyme A → 2,6-Dodecadienoyl Coenzyme A  (peroxisome)
   Genes: EHHADH or ECI2
   Evidence: PMID 1495956, 2303409, 10419495, 3582650

232. Fatty Acid Beta Oxidation (C12:2->C10:1), Peroxisomal
   CoA + H2O + NAD+ + 2,6-Dodecadienoyl Coenzyme A → 4-cis-decenoyl-CoA + acetyl-CoA + H+ + NADH  (peroxisome)
   Genes: ACAA1 and EHHADH and HSD17B4
   Evidence: PMID 20558530

233. RE1519X, EC 1.3.99.13
   4-cis-decenoyl-CoA + FAD → 2-trans-4-cis-decadienoyl-CoA + FADH2  (peroxisome)
   Genes: ACOX3 or ACOX1
   Evidence: PMID 10407780, 11356167, 8973539 Closed in the default model.

234. Fatty Acid Beta Oxidation (C10:2->C10:1), Peroxisomal
   2-trans-4-cis-decadienoyl-CoA + H+ + NADPH → NADP+ + trans-3-decenoyl-CoA  (peroxisome)
   Genes: DECR2
   Evidence: PMID 11514237

235. Fatty Acid Beta Oxidation (C10:1->C10:2), Peroxisomal
   4-cis-decenoyl-CoA + O2 → 2-trans-4-cis-decadienoyl-CoA + H2O2  (peroxisome)
   Genes: ACOX1
   Evidence: PMID 18536048, 17458872

236. Beta Oxidation of Long Chain Fatty Acid, EC 4.2.1.74
   (6Z,9Z,12Z,15Z,18Z,21Z)-tetracosahexaenoyl-CoA + CoA + H2O + NAD+ + O2 → (4Z,7Z,10Z,13Z,16Z,19Z)-docosahexaenoyl-CoA + acetyl-CoA + H+ + H2O2 + NADH  (peroxisome)
   Genes: (ACAA1 and HSD17B4 and ACOX1) or (ACAA1 and EHHADH and ACOX1)

237. Beta Oxidation of Long Chain Fatty Acid, EC 4.2.1.74
   (4Z,7Z,10Z,13Z,16Z,19Z)-docosahexaenoyl-CoA + CoA + H2O + NAD+ → acetyl-CoA + H+ + NADH + (5Z,8Z,11Z,14Z,17Z)-eicosapentaenoyl-CoA  (peroxisome)
   Genes: (ACAA1 and HSD17B4 and ACOX1) or (ACAA1 and EHHADH and ACOX1)

238. Beta Oxidation of Long Chain Fatty Acid, EC 4.2.1.74
   CoA + H2O + hexacosanoyl-CoA + NAD+ + O2 → acetyl-CoA + H+ + H2O2 + NADH + tetracosanoyl-CoA  (peroxisome)
   Genes: (ACAA1 and HSD17B4 and ACOX1) or (ACAA1 and EHHADH and ACOX1)

239. Beta Oxidation of Long Chain Fatty Acid, EC 4.2.1.74
   2 CoA + 2 H2O + 2 NAD+ + 2 O2 + tetracosanoyl-CoA → 2 acetyl-CoA + eicosanoyl-CoA + 2 H+ + 2 H2O2 + 2 NADH  (peroxisome)
   Genes: (ACAA1 and HSD17B4 and ACOX1) or (ACAA1 and EHHADH and ACOX1)

240. Beta Oxidation of Long Chain Fatty Acid, EC 4.2.1.74
   CoA + eicosanoyl-CoA + H2O + NAD+ + O2 → acetyl-CoA + H+ + H2O2 + NADH + stearoyl-CoA  (peroxisome)
   Genes: (ACAA1 and HSD17B4 and ACOX1) or (ACAA1 and EHHADH and ACOX1)

241. Beta Oxidation of Long Chain Fatty Acid, EC 2.3.1.16
   CoA + H2O + NAD+ + O2 + stearoyl-CoA → acetyl-CoA + H+ + H2O2 + NADH + palmitoyl-CoA  (peroxisome)
   Genes: (ACAA1 and HSD17B4 and ACOX1) or (ACAA1 and EHHADH and ACOX1)

242. Beta Oxidation of Long Chain Fatty Acid, EC 4.2.1.74
   4 CoA + 4 H2O + 4 NAD+ + 4 O2 + palmitoyl-CoA → 4 acetyl-CoA + 4 H+ + 4 H2O2 + 4 NADH + octanoyl-CoA  (peroxisome)
   Genes: (ACAA1 and HSD17B4 and ACOX1) or (ACAA1 and EHHADH and ACOX1)

243. Palmitoyl Coenzyme A:L-Carnitine O-Palmitoyltransferase, EC 2.3.1.21
   L-carnitine + palmitoyl-CoA ⇌ CoA + L-palmitoylcarnitine  (peroxisome)
   Genes: CPT1A and CPT2
   Evidence: PMID 1735445, 1988962, 2355017, 6361812, 7892212

244. Fatty Acid Beta Oxidation (C16->C14), Peroxisomal
   CoA + H2O + NAD+ + O2 + palmitoyl-CoA → acetyl-CoA + H+ + H2O2 + myristoyl-CoA + NADH  (peroxisome)
   Genes: ACAA1 and EHHADH and HSD17B4 and ACOX1
   Evidence: PMID 11411544, 7876265

245. Fatty Acid Beta Oxidation (C14->C12), Peroxisomal
   CoA + H2O + myristoyl-CoA + NAD+ + O2 → acetyl-CoA + H+ + H2O2 + lauroyl-CoA + NADH  (peroxisome)
   Genes: ACAA1 and EHHADH and HSD17B4 and ACOX1
   Evidence: PMID 11411544

246. Fatty Acid Beta Oxidation (C12->C10), Peroxisomal
   CoA + H2O + lauroyl-CoA + NAD+ + O2 → acetyl-CoA + decanoyl-CoA + H+ + H2O2 + NADH  (peroxisome)
   Genes: ACAA1 and EHHADH and HSD17B4 and ACOX1
   Evidence: PMID 11411544

247. Fatty Acid Beta Oxidation (C10->C8), Peroxisomal
   CoA + decanoyl-CoA + H2O + NAD+ + O2 → acetyl-CoA + H+ + H2O2 + NADH + octanoyl-CoA  (peroxisome)
   Genes: ACAA1 and EHHADH and HSD17B4 and ACOX1
   Evidence: PMID 11411544

248. Fatty Acid Beta Oxidation (C24->C22), Peroxisomal
   CoA + H2O + NAD+ + O2 + tetracosanoyl-CoA → acetyl-CoA + docosanoyl-CoA + H+ + H2O2 + NADH  (peroxisome)
   Genes: ACAA1 and EHHADH and HSD17B4 and ACOX1
   Evidence: PMID 2117919

249. Fatty Acid Beta Oxidation (C22->C20), Peroxisomal
   CoA + docosanoyl-CoA + H2O + NAD+ + O2 → acetyl-CoA + eicosanoyl-CoA + H+ + H2O2 + NADH  (peroxisome)
   Genes: ACAA1 and EHHADH and HSD17B4 and ACOX1
   Evidence: PMID 11124748

250. Heptadecanoate Transport into the Mitochondria, EC 1.1.1.88
   heptadecanoylcarnitine [cytosol] ⇌ heptadecanoylcarnitine [mitochondria]
   Genes: SLC25A20
   Evidence: PMID 14598172

251. Lecithin-Cholesterol Acyltransferase, EC 2.3.1.43
   cholesterol + PC-LD pool → cholesterol-ester pool + 2-lysolecithin pool  (extracellular)
   Genes: LCAT
   Evidence: PMID 11435418, 11966470 Closed in the default model.

252. Transport into the Mitochondria (Carnitine), EC 4.4.1.5
   (6Z,9Z)-octadecadienoylcarnitine [cytosol] ⇌ (6Z,9Z)-octadecadienoylcarnitine [mitochondria]
   Genes: SLC25A20

253. Transport into the Mitochondria (Carnitine)
   linoleic-carnitine [cytosol] ⇌ linoleic-carnitine [mitochondria]
   Genes: SLC25A20

254. Transport into the Mitochondria (Carnitine)
   gamma-linolenoylcarnitine [cytosol] → gamma-linolenoylcarnitine [mitochondria]
   Genes: SLC25A20 Closed in the default model.

255. Transport into the Cytosol from Peroxisome (Carnitine)
   O-propanoylcarnitine [peroxisome] → O-propanoylcarnitine [cytosol]
   Evidence: PMID 7654220 Closed in the default model.

256. Transport into the Mitochondria from Cytosol (Carnitine)
   O-propanoylcarnitine [cytosol] → O-propanoylcarnitine [mitochondria]
   Genes: SLC25A20
   Evidence: PMID 7654220 Closed in the default model.

257. Pentadecanoate Transport into the Mitochondria, EC 4.2.1.17
   pentadecanoylcarnitine [cytosol] ⇌ pentadecanoylcarnitine [mitochondria]
   Genes: SLC25A20
   Evidence: PMID 14598172

258. Transport into the Mitochondria (Carnitine), EC 2.4.99.7
   (6Z,9Z,12Z,15Z)-octadecatetraenoylcarnitine [cytosol] → (6Z,9Z,12Z,15Z)-octadecatetraenoylcarnitine [mitochondria]
   Genes: SLC25A20 Closed in the default model.

259. Transport into the Mitochondria (Carnitine)
   (9Z,12Z,15Z,18Z,21Z)-tetracosapentaenoylcarnitine [cytosol] ⇌ (9Z,12Z,15Z,18Z,21Z)-tetracosapentaenoylcarnitine [mitochondria]
   Genes: SLC25A20

260. Transport into the Mitochondria (Carnitine), EC 3.6.1.15
   (6Z,9Z,12Z,15Z,18Z)-tetracosapentaenoylcarnitine [cytosol] ⇌ (6Z,9Z,12Z,15Z,18Z)-tetracosapentaenoylcarnitine [mitochondria]
   Genes: SLC25A20

261. Transport into the Mitochondria (Carnitine)
   (9Z,12Z,15Z,18Z)-tetracosatetraenoylcarnitine [cytosol] ⇌ (9Z,12Z,15Z,18Z)-tetracosatetraenoylcarnitine [mitochondria]
   Genes: SLC25A20

262. Transport into the Mitochondria (Carnitine), EC 1.11.1.7
   (5Z,8Z,11Z,14Z,17Z)-eicosapentaenoylcarnitine [cytosol] ⇌ (5Z,8Z,11Z,14Z,17Z)-eicosapentaenoylcarnitine [mitochondria]
   Genes: SLC25A20

263. Transport into the Mitochondria (Carnitine), EC 2.7.1.28
   tetradecenoylcarnitine(5) [cytosol] ⇌ tetradecenoylcarnitine(5) [mitochondria]
   Genes: SLC25A20

264. Palmitoyl Coenzyme A:L-Carnitine O-Palmitoyltransferase, EC 2.3.1.21
   L-carnitine + linoleoyl-CoA → CoA + linoleic-carnitine  (peroxisome)
   Genes: CPT1A and CPT2
   Evidence: PMID 1735445, 1988962, 2355017, 6361812, 7892212

265. Long-Chain-Fatty-Acid---Coa Ligase, EC 6.2.1.3
   ATP + CoA + palmitolate → AMP + PPi + (2E)-hexadecenoyl-CoA  (endoplasmic reticulum)
   Genes: ACSL4 or ACSL3 or ACSBG2 or SLC27A2 or ACSL1 or ACSL6 or ACSL5
   Evidence: PMID 8584017 Closed in the default model.

266. Long-Chain-Fatty-Acid---Coa Ligase, EC 6.2.1.3
   ATP + CoA + palmitolate → AMP + PPi + (2E)-hexadecenoyl-CoA  (cytosol)
   Genes: ACSL4 or ACSL3 or ACSBG2 or SLC27A2 or ACSL1 or ACSL6 or ACSL5
   Evidence: PMID 8584017

267. Long-Chain-Fatty-Acid---Coa Ligase, EC 6.2.1.3
   ATP + CoA + 8 H+ + stearidonic acid → AMP + PPi + stearoyl-CoA  (endoplasmic reticulum)
   Genes: ACSL4 or ACSL3 or ACSBG2 or SLC27A2 or ACSL1 or ACSL6 or ACSL5
   Evidence: PMID 8584017

268. Long-Chain-Fatty-Acid---Coa Ligase, EC 6.2.1.3
   ATP + CoA + linolenate → AMP + gamma-linolenoyl-CoA + PPi  (endoplasmic reticulum)
   Genes: ACSL4 or ACSL3 or ACSBG2 or SLC27A2 or ACSL1 or ACSL6 or ACSL5
   Evidence: PMID 8584017 Closed in the default model.

269. Long-Chain-Acyl Coenzyme A Dehydrogenase, EC 2.3.1.86
   3-oxooleoyl-CoA + CoA → acetyl-CoA + palmitoleoyl-CoA  (mitochondria)
   Genes: (HADHB and ACAA2) or (ACAA1 and HADHB)

270. RE1516X, EC 1.3.99.13
   FAD + linoleoyl-CoA → FADH2 + trans,cis,cis-2,9,12-octadecatrienoyl-CoA  (peroxisome)
   Genes: ACOX3 or ACOX1
   Evidence: PMID 10407780, 11356167, 8973539 Closed in the default model.

271. RE1517X, EC 1.3.99.13
   cis,cis-palmito-7,10-dienoyl-CoA + FAD → FADH2 + trans,cis,cis-2,7,10-hexadecatrienoyl-CoA  (peroxisome)
   Genes: ACOX3 or ACOX1
   Evidence: PMID 10407780, 11356167, 8973539 Closed in the default model.

272. RE1518X, EC 1.3.99.13
   cis,cis-myristo-5,8-dienoyl-CoA + FAD ⇌ FADH2 + trans-2-cis,cis-5,8-tetradecatrienoyl-CoA  (peroxisome)
   Genes: ACOX3 or ACOX1
   Evidence: PMID 10407780, 11356167, 8973539

273. Long-Chain-Fatty-Acid- Coenzyme A Ligase, EC 6.2.1.3
   ATP + CoA + palmitolate → AMP + palmitoleoyl-CoA + PPi  (mitochondria)
   Genes: ACSL4 or ACSL3 or ACSL1 or ACSL6 or ACSL5
   Evidence: PMID 10479480, 9784915 Closed in the default model.

274. RE2913X, EC 1.3.99.3
   FAD + palmitoleoyl-CoA ⇌ FADH2 + trans,cis-hexadeca-2,9-dienoyl-CoA  (peroxisome)
   Genes: ACOX3 or ACOX1
   Evidence: PMID 1047780, 11135616, 8973539

275. RE2914X, EC 1.3.99.3
   (7Z)-tetradecenoyl-CoA + FAD → FADH2 + trans,cis-myristo-2,7-dienoyl-CoA  (peroxisome)
   Genes: ACOX3 or ACOX1
   Evidence: PMID 1047780, 11135616, 8973539 Closed in the default model.

276. Acyl Coenzyme A Oxidase, EC 1.3.3.6
   cis,cis-myristo-5,8-dienoyl-CoA + O2 → H2O2 + trans-2-cis,cis-5,8-tetradecatrienoyl-CoA  (mitochondria)
   Genes: ACOX1
   Evidence: PMID 10407780, 7775433

277. Dodecenoyl Coenzyme A Isomerase, EC 5.3.3.8
   trans-2-cis,cis-5,8-tetradecatrienoyl-CoA ⇌ (3E,5Z,8Z)-Tetradecatrienoyl Coenzyme A  (mitochondria)
   Genes: EHHADH or ECI1 or ECI2
   Evidence: PMID 10407780, 7775433

278. RE3000M, EC 2.3.1.16
   (3E,5Z,8Z)-Tetradecatrienoyl Coenzyme A ⇌ Trans-2-Cis,Cis-4,8-Tetradecatrienoyl Coenzyme A  (mitochondria)
   Genes: ECH1
   Evidence: PMID 10407780, 7775433

279. 2,4-Dienoyl Coenzyme A Reductase (NADPH), EC 1.3.1.34
   H+ + NADPH + Trans-2-Cis,Cis-4,8-Tetradecatrienoyl Coenzyme A ⇌ NADP+ + Trans-3-Cis-8-Tetradecadienoyl Coenzyme A  (mitochondria)
   Genes: DECR1
   Evidence: PMID 10407780, 7775433

280. Dodecenoyl Coenzyme A Isomerase, EC 5.3.3.8
   Trans-2-Cis-8-Tetradecadienoyl Coenzyme A ⇌ Trans-3-Cis-8-Tetradecadienoyl Coenzyme A  (mitochondria)
   Genes: EHHADH or ECI1 or ECI2
   Evidence: PMID 10407780, 7775433

281. Enoyl Coenzyme A Hydratase, EC 4.2.1.17
   H2O + Trans-2-Cis-8-Tetradecadienoyl Coenzyme A ⇌ (3S)-3-Hydroxy-Cis-8-Tetradecenoyl Coenzyme A  (mitochondria)
   Genes: HADHA or EHHADH or ECHS1 or HADHB
   Evidence: PMID 10407780, 7775433

282. 3-Hydroxyacyl Coenzyme A Dehydrogenase, EC 1.1.1.35
   NAD+ + (3S)-3-Hydroxy-Cis-8-Tetradecenoyl Coenzyme A ⇌ H+ + NADH + 3-Oxo-Cis-8-Tetradecenoyl Coenzyme A  (mitochondria)
   Genes: HSD17B10 or EHHADH or HSD17B4 or HADH
   Evidence: PMID 10407780, 7775433

283. Phytanate- Coenzyme A Ligase, EC 6.2.1.24
   ATP + CoA + phytanic acid ⇌ AMP + PPi + 3(S)-Phytanoyl Coenzyme A  (peroxisome)
   Genes: SLC27A2
   Evidence: PMID 11356164

284. Phytanoyl Coenzyme A Dioxygenase, EC 1.14.11.18
   AKG + O2 + 3(S)-Phytanoyl Coenzyme A → CO2 + succinate + 3(S)-2-Hydroxyphytanoyl Coenzyme A  (peroxisome)
   Genes: PHYH
   Evidence: PMID 8954107

285. RE3072X, EC 1.2.1.3
   3(S)-2-Hydroxyphytanoyl Coenzyme A ⇌ 2(S)-pristanal + formyl-CoA  (peroxisome)
   Genes: HACL1
   Evidence: PMID 10468558

286. Long-Chain-Aldehyde Dehydrogenase, EC 1.2.1.48
   2(S)-pristanal + H2O + NAD+ → 2 H+ + NADH + pristanic acid  (peroxisome)
   Evidence: PMID 11356164, 9662422 Closed in the default model.

287. Long-Chain-Fatty-Acid- Coenzyme A Ligase, EC 6.2.1.3
   ATP + CoA + pristanic acid → (2S)-pristanoyl-CoA + AMP + PPi  (peroxisome)
   Genes: ACSL4 or ACSL3 or SLC27A2 or ACSL1 or ACSL6 or ACSL5
   Evidence: PMID 11060359, 11356164 Closed in the default model.

288. Fatty Acid Activation (C15), Peroxisomal
   ATP + CoA + pristanic acid → AMP + PPi + Pristanoyl Coenzyme A  (peroxisome)
   Genes: SLC27A2
   Evidence: PMID 11591435, 10198260

289. Peroxisomal Lumped Long Chain Fatty Acid Oxidation, EC 3.1.4.17
   3 CoA + 3 H2O + 3 NAD+ + 2 O2 + Pristanoyl Coenzyme A → acetyl-CoA + 5 H+ + 2 H2O2 + 3 NADH + 2 propanoyl-CoA + 4,8-Dimethylnonanoyl Coenzyme A  (peroxisome)
   Genes: ACAA1 and ACOX3 and EHHADH and HSD17B4
   Evidence: PMID 11591435, 12814641, 15599942, 1679347, 7487879, 8188243

290. Carnitine Dimethyl Nonanoyl Transferase, Revsible, Peroxisomal, EC 2.3.1.7
   L-carnitine + 4,8-Dimethylnonanoyl Coenzyme A ⇌ CoA + 4,8-dimethylnonanoylcarnitine  (peroxisome)
   Genes: CROT or CRAT
   Evidence: PMID 15464416, 7829107

291. Peroxisomal Acyl Coenzyme A Thioesterase
   H2O + Pristanoyl Coenzyme A → CoA + H+ + pristanic acid  (peroxisome)
   Genes: ACOT2
   Evidence: PMID 10944470

292. Fatty Acid Beta Oxidation (C15Br->C13Br), Peroxisomal
   CoA + H2O + NAD+ + O2 + Pristanoyl Coenzyme A → 4,8,12-trimethyltridecanoyl-CoA + H+ + H2O2 + NADH + propanoyl-CoA  (peroxisome)
   Genes: ACAA1 and ACOX3 and EHHADH and HSD17B4
   Evidence: PMID 11591435

293. Fatty Acid Beta Oxidation (C13Br->C11Br), Peroxisomal
   4,8,12-trimethyltridecanoyl-CoA + CoA + H2O + NAD+ + O2 → acetyl-CoA + H+ + H2O2 + NADH + 2,6,10-Trimethyl Undecanoyl Coenzyme A  (peroxisome)
   Genes: ACAA1 and ACOX3 and EHHADH and HSD17B4
   Evidence: PMID 11591435

294. Fatty Acid Beta Oxidation (C11Br->C9Br), Peroxisomal
   CoA + H2O + NAD+ + O2 + 2,6,10-Trimethyl Undecanoyl Coenzyme A → H+ + H2O2 + NADH + propanoyl-CoA + 4,8-Dimethylnonanoyl Coenzyme A  (peroxisome)
   Genes: ACAA1 and ACOX3 and EHHADH and HSD17B4
   Evidence: PMID 11591435

295. RE3110R, EC 3.3.2.9
   (6Z,9Z,12Z,15Z)-octadecatetraenoyl-CoA + H+ + malonyl-CoA → CO2 + CoA + 3-keto-eicosa-8,11,14,17-all-cis-tetraenoyl-CoA  (endoplasmic reticulum)
   Genes: ELOVL5 or ELOVL1 or ELOVL6 or ELOVL2
   Evidence: PMID 10970790 Closed in the default model.

296. RE3112R, EC 3.1.3.59
   H+ + NADPH + 3-keto-eicosa-8,11,14,17-all-cis-tetraenoyl-CoA → NADP+ + 3(S)-hydroxy-all-cis-8,11,14,17-eicosatetraenoyl-CoA  (endoplasmic reticulum)
   Genes: ELOVL1
   Evidence: PMID 10970790 Closed in the default model.

297. RE3113R
   3(S)-hydroxy-all-cis-8,11,14,17-eicosatetraenoyl-CoA → H2O + eicosa-(2E,8Z,11Z,14Z,17Z)-pentaenoyl-CoA  (endoplasmic reticulum)
   Genes: ELOVL1
   Evidence: PMID 10970790 Closed in the default model.

298. RE3106R
   H+ + NADPH + eicosa-(2E,8Z,11Z,14Z,17Z)-pentaenoyl-CoA → (8Z,11Z,14Z,17Z)-eicosatetraenoyl-CoA + NADP+  (endoplasmic reticulum)
   Genes: ELOVL1
   Evidence: PMID 10970790 Closed in the default model.

299. RE3170R
   (8Z,11Z,14Z,17Z)-eicosatetraenoyl-CoA + H+ + malonyl-CoA → CO2 + CoA + 3-oxo-docosa-10,13,16,19-all-cis-tetraenoyl-CoA  (endoplasmic reticulum)
   Genes: ELOVL5 or ELOVL1 or ELOVL6 or ELOVL2
   Evidence: PMID 10970790 Closed in the default model.

300. RE3171R, EC 6.2.1.3
   H+ + NADPH + 3-oxo-docosa-10,13,16,19-all-cis-tetraenoyl-CoA → NADP+ + 3(S)-hydroxy-docosa-10,13,16,19-all-cis-tetraenoyl-CoA  (endoplasmic reticulum)
   Genes: ELOVL1
   Evidence: PMID 10970790 Closed in the default model.

301. RE3172R
   3(S)-hydroxy-docosa-10,13,16,19-all-cis-tetraenoyl-CoA → H2O + trans,cis,cis,cis,cis-2,10,13,16,19-docosapentaenoyl-CoA  (endoplasmic reticulum)
   Genes: ELOVL1
   Evidence: PMID 10970790 Closed in the default model.

302. RE3169R, EC 1.1.1.35
   H+ + NADPH + trans,cis,cis,cis,cis-2,10,13,16,19-docosapentaenoyl-CoA → 10,13,16,19-docosatetraenoyl-CoA + NADP+  (endoplasmic reticulum)
   Genes: ELOVL1
   Evidence: PMID 10970790 Closed in the default model.

303. RE3174R
   10,13,16,19-docosatetraenoyl-CoA + H+ + malonyl-CoA → CO2 + CoA + 3-oxo-tetracosa-12,15,18,21-all-cis-tetraenoyl-CoA  (endoplasmic reticulum)
   Genes: ELOVL5 or ELOVL1 or ELOVL6 or ELOVL2
   Evidence: PMID 10970790 Closed in the default model.

304. RE3175R
   H+ + NADPH + 3-oxo-tetracosa-12,15,18,21-all-cis-tetraenoyl-CoA → NADP+ + 3(S)-hydroxy-tetracosa-12,15,18,21-all-cis-tetraenoyl-CoA  (endoplasmic reticulum)
   Genes: ELOVL1
   Evidence: PMID 10970790 Closed in the default model.

305. RE3176R
   3(S)-hydroxy-tetracosa-12,15,18,21-all-cis-tetraenoyl-CoA → H2O + trans,cis,cis,cis,cis-2,12,15,18,21-tetracosapentaenoyl-CoA  (endoplasmic reticulum)
   Genes: ELOVL1
   Evidence: PMID 10970790 Closed in the default model.

306. RE3173R
   H+ + NADPH + trans,cis,cis,cis,cis-2,12,15,18,21-tetracosapentaenoyl-CoA → 12,15,18,21-tetracosatetraenoyl-CoA + NADP+  (endoplasmic reticulum)
   Genes: ELOVL1
   Evidence: PMID 10970790 Closed in the default model.

307. RE3120R, EC 1.2.1.48
   (5Z,8Z,11Z,14Z,17Z)-eicosapentaenoyl-CoA + H+ + malonyl-CoA → CO2 + CoA + 3-oxo-docosa-7,10,13,16,19-all-cis-pentaenoyl-CoA  (endoplasmic reticulum)
   Genes: ELOVL5 or ELOVL1 or ELOVL6 or ELOVL2
   Evidence: PMID 10970790 Closed in the default model.

Subsystem: Fatty acid oxidation